KBase model GCF_000255115.2: Transport, extracellular
Organism: Desulfosporosinus acidiphilus SJ4
3 reactions and 6 genes.
The model file names no subsystems; reactions are grouped by the subsystem or pathway that their identifiers have in BiGG, VMH, KEGG or MetaCyc, so a group may be only a fragment of its pathway.

1. calcium transport in/out via proton antiporter (rxn05514_c0), EC 2.A.19.-.-
   Ca2+ [cytosol] + H+ [extracellular space] <-> Ca2+ [extracellular space] + H+ [cytosol]
   Genes: DESACI_RS04680

2. L-lactate reversible transport via proton symport (rxn05602_c0)
   H+ [extracellular space] + L-Lactate [extracellular space] <-> H+ [cytosol] + L-Lactate [cytosol]
   Genes: DESACI_RS07230 and DESACI_RS03610 and DESACI_RS08540 and DESACI_RS11650

3. phosphate transport in/out via three Na+ symporter (rxn05313_c0), EC 2.A.58.-.-
   Phosphate [extracellular space] + 3 Na+ [extracellular space] <-> Phosphate [cytosol] + 3 Na+ [cytosol]
   Genes: DESACI_RS18075